iBsu1147 (felipeg210303/GEMcompare): Exchange and demand reactions
Organism: Bacillus subtilis subsp. subtilis str. 168
254 reactions.

Boundary reactions, extracellular space, both ways: H2O, extracellular; Orthophosphate, extracellular; CO2, extracellular; NH3, extracellular; Sulfate, extracellular; Calcium, extracellular; H+, extracellular; Potassium, extracellular; Chorismate, extracellular; D-Glucose, extracellular; Magnesium, extracellular; Sodium, extracellular; Fe3+, extracellular.

Boundary reactions, extracellular space, enters the system: Oxygen, extracellular.

Boundary reactions, extracellular space, leaves the system: Pyrophosphate, extracellular; AMP, extracellular; Pyruvate, extracellular; L-Glutamate, extracellular; 2-Oxoglutarate, extracellular; Heme, extracellular; Acetate, extracellular; Manganese, extracellular; Glycine, extracellular; Zinc, extracellular; L-Alanine, extracellular; Succinate, extracellular; L-Lysine, extracellular; Glyoxylate, extracellular; L-Aspartate, extracellular; CMP, extracellular; Formate, extracellular; L-Arginine, extracellular; L-Glutamine, extracellular; L-Serine, extracellular; Copper2, extracellular; L-Methionine, extracellular; Phosphoenolpyruvate, extracellular; L-Ornithine, extracellular; L-Tryptophan, extracellular; L-Tyrosine, extracellular; Urea, extracellular; Nitrite, extracellular; Sucrose, extracellular; sn-Glycerol 3-phosphate, extracellular; D-Fructose, extracellular; L-Cysteine, extracellular; beta-Alanine, extracellular; D-Glucose 1-phosphate, extracellular; UMP, extracellular; Uracil, extracellular; Choline, extracellular; Glycerol, extracellular; Biotin, extracellular; D-Ribose, extracellular; Fumarate, extracellular; L-Leucine, extracellular; D-Galactose, extracellular; D-Alanine, extracellular; L-Histidine, extracellular; myo-Inositol, extracellular; N-Acetyl-D-glucosamine, extracellular; GMP, extracellular; Adenine, extracellular; L-Proline, extracellular; (S)-Malate, extracellular; L-Asparagine, extracellular; Citrate, extracellular; D-Mannose, extracellular; Glycolate, extracellular; Propanoate, extracellular; Acetoacetate, extracellular; Carbamoyl phosphate, extracellular; Cobalt, extracellular; D-Xylose, extracellular; Glycogen, extracellular; L-Valine, extracellular; Glycerone, extracellular; Cellobiose, extracellular; (S)-Lactate, extracellular; L-Threonine, extracellular; Ethanolamine, extracellular; D-Glucuronate, extracellular; 3-Phospho-D-glycerate, extracellular; 2-Dehydro-3-deoxy-D-gluconate, extracellular; Maltose, extracellular; Adenosine, extracellular; Thymidine, extracellular; D-Arabinose, extracellular; D-Glutamate, extracellular; Guanine, extracellular; Lactose, extracellular; Nitrate, extracellular; Taurine, extracellular; L-Sorbose, extracellular; Nicotinate, extracellular; Riboflavin, extracellular; D-Gluconic acid, extracellular; L-Arabinose, extracellular; Hypoxanthine, extracellular; N-Acetylneuraminate, extracellular; D-Mannose 6-phosphate, extracellular; Hydrogen sulfide, extracellular; Nickel, extracellular; Inosine, extracellular; Uridine, extracellular; L-Citrulline, extracellular; D-Glucosamine, extracellular; D-Galacturonate, extracellular; 4-Aminobutanoate, extracellular; 6-Phospho-D-gluconate, extracellular; Ethanolamine phosphate, extracellular; D-Glucosamine 6-phosphate, extracellular; dTMP, extracellular; Urate, extracellular; Thiamin, extracellular; Cytosine, extracellular; Xanthine, extracellular; Guanosine, extracellular; Mannitol, extracellular; L-Isoleucine, extracellular; Ethanol, extracellular; Cytidine, extracellular; L-Carnitine, extracellular; L-Cystine, extracellular; Raffinose, extracellular; (R)-Malate, extracellular; Folate, extracellular; L-Cysteate, extracellular; L-Rhamnose, extracellular; p-Benzenediol, extracellular; L-Arabitol, extracellular; Triphosphate, extracellular; Cob(II)alamin, extracellular; meso-Tartaric acid, extracellular; Deoxyadenosine, extracellular; Choline phosphate, extracellular; Phenylacetaldehyde, extracellular; 2-Phospho-D-glycerate, extracellular; D-Mannose 1-phosphate, extracellular; N-Acetyl-D-mannosamine, extracellular; D-Glucose 6-phosphate, extracellular; Hg2+, extracellular; Betaine, extracellular; Dextrin, extracellular; Lipoate, extracellular; D-Serine, extracellular; D-Sorbitol, extracellular; D-Glucarate, extracellular; D-Methionine, extracellular; Pantothenate, extracellular; D-Galactarate, extracellular; Deoxycytidine, extracellular; Choline sulfate, extracellular; Adenosine 2'-phosphate, extracellular; 2-Phosphoglycolate, extracellular; phosphoserine, extracellular; 6-Deoxy-L-galactose, extracellular; L-Gulono-1,4-lactone, extracellular; Thiamin monophosphate, extracellular; alpha,alpha-Trehalose, extracellular; 4-Trimethylammoniobutanoate, extracellular; 3'-AMP, extracellular; 3'-UMP, extracellular; Cadmium, extracellular.

Boundary reactions, extracellular space, leaves the system: Cys-Gly, extracellular; Salicin, extracellular; D-Allose, extracellular; Puromycin, extracellular; Galactitol, extracellular; L-Glucitol, extracellular; Palatinose, extracellular; Xanthosine, extracellular; Deoxyribose, extracellular; Maltotriose, extracellular; 5-Oxoproline, extracellular; Thioglycolate, extracellular; Salicyl alcohol, extracellular; Allantoin, extracellular; 2',3'-Cyclic AMP, extracellular; 2',3'-Cyclic CMP, extracellular; 2',3'-Cyclic UMP, extracellular; Trimetaphosphate, extracellular; D-O-Phosphoserine, extracellular; Uridine 2'-phosphate, extracellular; (R,R)-Butane-2,3-diol, extracellular; 5-Methylthio-D-ribose, extracellular; Cytidine 2'-phosphate, extracellular; D-Mannosamine, extracellular; Methyl beta-D-galactoside, extracellular; 2-Hydroxyethanesulfonate, extracellular; Phenethylamine, extracellular; D-Fructose 6-phosphate, extracellular; Melibiose, extracellular; Vitamin B12, extracellular; 3'-CMP, extracellular; L-Arginine phosphate, extracellular; Arbutin, extracellular; Guanosine 3'-phosphate, extracellular; Ferrichrome, extracellular; Ectoine, extracellular; Molybdate, extracellular; 2-Deoxy-D-glucose 6-phosphate, extracellular; D-Psicose, extracellular; Lead, extracellular; Arsenite, extracellular; Ferroxamine, extracellular; Gentiobiose, extracellular; L-Djenkolic acid, extracellular; Amygdalin, extracellular; Stachydrine, extracellular; Methanesulfonic acid, extracellular; Crotono-betaine, extracellular; Butyro-betaine, extracellular; 2-(beta-D-Glucosyl)-sn-glycerol, extracellular; L-Threonine O-3-phosphate, extracellular; Sulfoacetate, extracellular; Fe2+, extracellular; Arsenic acid, extracellular; MOPS, extracellular; Lanthionine, extracellular; hexanesulfonate, extracellular; ethanesulfonate, extracellular; Gly-Gln, extracellular; gly-asn-L, extracellular; ala-L-Thr-L, extracellular; Ala-Leu, extracellular; Ala-His, extracellular; L-alanylglycine, extracellular; ala-L-glu-L, extracellular; Ala-Gln, extracellular; gly-pro-L, extracellular; gly-asp-L; met-L-ala-L, extracellular; Gly-Met, extracellular; gly-glu-L, extracellular; ala-L-asp-L, extracellular; chromate, extracellular; butanesulfonate, extracellular; ARSENOBETAINE, extracellular; Antimonite, extracellular; 3-aminobutanoic acid, extracellular; gamma-butyrobetaine, extracellular; beta-Methylglucoside, extracellular; L-Phenylalanine, extracellular; (R,R)-Tartaric acid, extracellular; Putrescine, extracellular; Stachyose, extracellular; Butanoic acid, extracellular; 2-Deoxy-5-keto-D-gluconic acid, extracellular; meso-2,3-butanediol, extracellular; Acetoin, extracellular; (S)-acetoin, extracellular; D-chiro-Inositol, extracellular; Scyllo-inositol, extracellular.